Primary bile acid biosynthesis in Lacticaseibacillus rhamnosus
Subsystem of Lactobacillus rhamnosus strain Lr140 (Tjmoutinho/Lactobacillus), a genome-scale metabolic model of Lacticaseibacillus rhamnosus. It holds 6 reactions and 2 genes.
The model file names no subsystems; reactions are grouped by the subsystem or pathway that their identifiers have in BiGG, VMH, KEGG or MetaCyc, so a group may be only a fragment of its pathway.

1. chenodeoxycholoyltaurine amidohydrolase (rxn02796_c), EC 3.5.1.24, 3.5.1.74
   H2O + Taurochenodeoxycholate ⇌ Taurine + Chenodiol  (cytosol)
   Genes: 47715__SBML_DOT\SBML_DOT__peg_._2174

2. Taurocholate amidohydrolase (rxn02015_c), EC 3.5.1.24
   H2O + Taurocholate ⇌ Taurine + Cholate  (cytosol)
   Genes: 47715__SBML_DOT\SBML_DOT__peg_._2174

3. Glycocholate amidohydrolase (rxn04068_c), EC 3.5.1.24
   H2O + Glycocholate ⇌ Glycine + Cholate  (cytosol)
   Genes: 47715__SBML_DOT\SBML_DOT__peg_._2174

4. Glycochenodeoxycholate amidohydrolase (rxn02795_c), EC 3.5.1.24
   H2O + Glycochenodeoxycholate ⇌ Glycine + Chenodiol  (cytosol)
   Genes: 47715__SBML_DOT\SBML_DOT__peg_._2174

5. 3alpha,7alpha,12alpha-trihydroxy-5beta-cholanoyl-CoA:propanoyl-CoA C-acyltransferase (rxn02639_c), EC 2.3.1.176
   Propionyl-CoA + Choloyl-CoA ⇌ CoA + 3alpha,7alpha,12alpha-Trihydroxy-5beta-24-oxocholestanoyl-CoA  (cytosol)
   Genes: 47715__SBML_DOT\SBML_DOT__peg_._2597

6. Propanoyl-CoA:acetyl-CoA C-acyltransferase (rxn14138_c), EC 2.3.1.176
   Propionyl-CoA + Chenodeoxycholoyl-CoA ⇌ CoA + 3alpha,7alpha-Dihydroxy-5beta-24-oxocholestanoyl-CoA  (cytosol)
   Genes: 47715__SBML_DOT\SBML_DOT__peg_._2597

Genes: 47715__SBML_DOT\SBML_DOT__peg_._2174, 47715__SBML_DOT\SBML_DOT__peg_._2597